Exchange and demand reactions in [Ruminococcus] torques ATCC 27756
Subsystem of Ruminococcus torques ATCC 27756 (cgj-tang/MAMBO_MCMC_run), a genome-scale metabolic model of [Ruminococcus] torques ATCC 27756. It holds 101 reactions.

Boundary reactions, extracellular, leaves the system: (S)-propane-1,2-diol; acetaldehyde; N-acetyl-D-galactosamine; L-alanyl-L-aspartate; L-alanyl-L-glutamine; L-alanyl-L-glutamate; L-alanylglycine; L-alanyl-L-histidine; L-alanyl-L-leucine; L-alanyl-L-threonine; Arbutin; Cadmium; N,N-diacetylchitobiose; carbon dioxide; chromate; Dextrin; ethanol; Glycyl-L-asparagine; Glycyl-L-aspartate; glycine betaine; Gly-Cys; Glycyl-L-glutamine; Glycyl-L-glutamate; Glycylleucine; Glycyl-L-methionine; Glycylphenylalanine; Glycylproline; Glycyl-L-tyrosine; Hg2+; (R)-lactate; (S)-lactate; Maltohexaose; maltotriose; mannotriose (beta-1,4); L-methionyl-L-alanine; Ammonium; O2; propionate; Salicin; Urea.
Boundary reactions, extracellular, both ways: meso-2,6-Diaminoheptanedioate; acetate; N-acetyl-D-glucosamine; N-acetylneuraminate; L-alanine; L-arabinose; L-asparagine; L-aspartate(1-); Biotin; calcium(2+); L-cysteinylglycine; Chloride; Co2+; Cu2+; L-cysteine; 2-deoxy-D-ribose; Fe2+; Fe3+; Formate; D-Fructose; D-Galactose; D-glucose; L-glutamine; L-glutamate(1-); Glycine; Glycerol; proton; Water; L-histidine; L-isoleucine; potassium; Lactose; L-leucine; L-lysinium(1+); Maltose; D-Mannose; L-methionine; magnesium; Mn2+; Sodium; Nicotinate; Nitrite; L-phenylalanine; hydrogenphosphate; L-proline; Putrescine; Pyridoxal; D-ribose; Riboflavin; L-serine; sulfate; Spermidine; L-threonine; L-tyrosine; uracil; Uridine; L-valine; Xanthine; aldehydo-D-xylose; Zinc.
Boundary reactions, cytosol, leaves the system: Produced biomass.